Transport in Bacteroides thetaiotaomicron VPI-5482
Subsystem of BT (mendessoares/MMinte), a genome-scale metabolic model of Bacteroides thetaiotaomicron VPI-5482. It holds 99 reactions and 83 genes.
The model file names no subsystems; reactions are grouped by the subsystem or pathway that their identifiers have in BiGG, VMH, KEGG or MetaCyc, so a group may be only a fragment of its pathway.

- 12ethd [extracellular space] ⇌ 12ethd [cytosol]. 1,2-Ethanediol facilitated transport, no gene assigned.
- (R)-Propane-1,2-diol [extracellular space] ⇌ (R)-Propane-1,2-diol [cytosol]. R-Propane-1,2-diol facilitated transport, no gene assigned.
- 4-Hydroxybenzoate [cytosol] → 4-Hydroxybenzoate [extracellular space]. 4-hydroxybenzoic acid export (cytosol to extracellular), no gene assigned.
- 4-Hydroxyphenylacetate [cytosol] → 4-Hydroxyphenylacetate [extracellular space]. 4-hydroxyphenylacetate export (cytosol to extracellular), no gene assigned.
- 7ocholate [cytosol] + 2 Sodium [cytosol] → 7ocholate [extracellular space] + 2 Sodium [extracellular space]. 3alpha,12alpha-Dihydroxy-7-oxo-5beta-cholanate transport out via sodium cotransport, no gene assigned.
- Acetol cytosol [extracellular space] ⇌ Acetol cytosol [cytosol]. Acetol facilitated transport, no gene assigned.
- N-Acetyl-D-galactosamine [extracellular space] + 2 H+ [extracellular space] ⇌ N-Acetyl-D-galactosamine [cytosol] + 2 H+ [cytosol]. N-acetylgalactosamine reversible transport via proton symport, no gene assigned.
- N-Acetyl-D-glucosamine [extracellular space] + 2 H+ [extracellular space] ⇌ N-Acetyl-D-glucosamine [cytosol] + 2 H+ [cytosol]. Na-acetylglucosamine transport in via proton symport, reversible, encoded by BT_3180 or BT_3619.
- Adenosine [extracellular space] + H+ [extracellular space] → Adenosine [cytosol] + H+ [cytosol]. adenosine transport in via proton symport, encoded by BT_4330.
- Adenosylcobalamin [extracellular space] + ATP C10H12N5O13P3 [cytosol] + H2O [cytosol] → Adenosylcobalamin [cytosol] + ADP C10H12N5O10P2 [cytosol] + H+ [cytosol] + Phosphate [cytosol]. Adenosylcobalamin transport via ABC system, encoded by BT_1799 or BT_1489.
- alaasp [extracellular space] + H+ [extracellular space] → alaasp [cytosol] + H+ [cytosol]. L-alanyl-L-aspartate transport via proton symport, encoded by BT_0580 or BT_4385 or BT_1086.
- alagln [extracellular space] + H+ [extracellular space] → alagln [cytosol] + H+ [cytosol]. L-alanyl-L-glutamine transport via proton symport, encoded by BT_0580 or BT_4385 or BT_1086.
- alaglu [extracellular space] + H+ [extracellular space] → alaglu [cytosol] + H+ [cytosol]. L-alanyl-L-glutamate transport via proton symport, encoded by BT_0580 or BT_4385 or BT_1086.
- L-alanylglycine [extracellular space] + H+ [extracellular space] → L-alanylglycine [cytosol] + H+ [cytosol]. L-alanylglycine transport via proton symport, encoded by BT_0580 or BT_4385 or BT_1086.
- L alaninylhistidine [extracellular space] + H+ [extracellular space] → L alaninylhistidine [cytosol] + H+ [cytosol]. L-alanyl-L-histidine transport via proton symport, encoded by BT_0580 or BT_4385 or BT_1086.
- L alaninylleucine [extracellular space] + H+ [extracellular space] → L alaninylleucine [cytosol] + H+ [cytosol]. L-alanyl-L-leucine transport via proton symport, encoded by BT_0580 or BT_4385 or BT_1086.
- L alaninylthreonine [extracellular space] + H+ [extracellular space] → L alaninylthreonine [cytosol] + H+ [cytosol]. L-alanyl-L-threonine transport via proton symport, encoded by BT_0580 or BT_4385 or BT_1086.
- arab-L [extracellular space] + H+ [extracellular space] ⇌ arab-L [cytosol] + H+ [cytosol]. L-arabinose transport via proton symport, encoded by BT_0454.
- asn-L [extracellular space] + H+ [extracellular space] ⇌ asn-L [cytosol] + H+ [cytosol]. L-asparagine reversible transport via proton symport, no gene assigned.
- asp-L [extracellular space] + H+ [extracellular space] ⇌ asp-L [cytosol] + H+ [cytosol]. L-aspartate reversible transport via proton symport, no gene assigned.
- L-Carnosine [extracellular space] + H+ [extracellular space] → L-Carnosine [cytosol] + H+ [cytosol]. Reversible transport of L-Carnosine by Di-/tripeptide transporter, encoded by BT_4385 or BT_0580.
- ATP C10H12N5O13P3 [cytosol] + Cadmium [cytosol] + H2O [cytosol] → ADP C10H12N5O10P2 [cytosol] + Cadmium [extracellular space] + H+ [cytosol] + Phosphate [cytosol]. cadmium transport out via ABC system (EC 3.6.3.3, 3.6.3.46), encoded by BT_1091.
- Co2+ [cytosol] ⇌ Co2+ [extracellular space]. cobalt transport in/out via permease (no H+), encoded by BT_4679.
- ATP C10H12N5O13P3 [cytosol] + cps_bt [cytosol] + H2O [cytosol] → ADP C10H12N5O10P2 [cytosol] + cps_bt [extracellular space] + H+ [cytosol] + Phosphate [cytosol]. Capsule polysaccharide (B.thetaiotaomicron specific) export, encoded by BT_0057 and BT_0398 and BT_0481 and BT_0613 and BT_1356 and BT_2863.
- ATP C10H12N5O13P3 [cytosol] + Crotonobetaine [extracellular space] + H2O [cytosol] → ADP C10H12N5O10P2 [cytosol] + Crotonobetaine [cytosol] + H+ [cytosol] + Phosphate [cytosol]. Crotono-betaine ABC transport, encoded by BT_1749 and BT_1750 and BT_1751.
- Chloride [extracellular space] ⇌ Chloride [cytosol]. chlorideion transport out via diffusion, encoded by BT_3944.
- ala-D [extracellular space] + H+ [extracellular space] → ala-D [cytosol] + H+ [cytosol]. D-alanine transport via proton symport, no gene assigned.
- 4-Deoxy-L-threo-5-hexosulose uronate [extracellular space] + H+ [extracellular space] ⇌ 4-Deoxy-L-threo-5-hexosulose uronate [cytosol] + H+ [cytosol]. 5-Dehydro-4-deoxy-D-glucuronate transport in via proton symport, reversible, encoded by BT_4105.
- ATP C10H12N5O13P3 [cytosol] + Fe2+ [extracellular space] + H2O [cytosol] → ADP C10H12N5O10P2 [cytosol] + Fe2+ [cytosol] + H+ [cytosol] + Phosphate [cytosol]. iron (II) transport via ABC system, encoded by BT_1592 or (BT_2098 and BT_2099) or (BT_1950 and BT_1952).
- ATP C10H12N5O13P3 [cytosol] + Fe(III)dicitrate [extracellular space] + H2O [cytosol] → ADP C10H12N5O10P2 [cytosol] + 2 Citrate [cytosol] + Iron (Fe3+) [cytosol] + H+ [cytosol] + Phosphate [cytosol]. iron transport from ferric-dicitrate via ABC system, encoded by BT_1951.
- ATP C10H12N5O13P3 [cytosol] + Iron (Fe3+) [extracellular space] + H2O [cytosol] → ADP C10H12N5O10P2 [cytosol] + Iron (Fe3+) [cytosol] + H+ [cytosol] + Phosphate [cytosol]. iron (III) transport via ABC system (EC 3.6.3.30), encoded by (BT_2098 and BT_2099) or (BT_1950 and BT_1952).
- ATP C10H12N5O13P3 [cytosol] + 2 Citrate [extracellular space] + Iron (Fe3+) [extracellular space] + H2O [cytosol] → ADP C10H12N5O10P2 [cytosol] + 2 Citrate [cytosol] + Iron (Fe3+) [cytosol] + H+ [cytosol] + Phosphate [cytosol]. iron (III) dicitrate transport via ABC system, encoded by BT_1951.
- Folate [extracellular space] + H+ [extracellular space] ⇌ Folate [cytosol] + H+ [cytosol]. Folate transport via proton simport, no gene assigned.
- Fumarate [extracellular space] + H+ [extracellular space] ⇌ Fumarate [cytosol] + H+ [cytosol]. fumarate reversible transport via symport, encoded by BT_2756.
- D-Galacturonate [cytosol] + H+ [cytosol] ⇌ D-Galacturonate [extracellular space] + H+ [extracellular space]. galacturonate transport in via proton symport, encoded by BT_4105.
- D-Glucuronate [extracellular space] + H+ [extracellular space] ⇌ D-Glucuronate [cytosol] + H+ [cytosol]. glucuronate transport in via proton symport, encoded by BT_4105.
- glc-D [extracellular space] + H+ [extracellular space] ⇌ glc-D [cytosol] + H+ [cytosol]. GLCt2r, encoded by BT_3589 or BT_1758 or BT_0371 or BT_4311 or BT_4653.
- glyasn [extracellular space] + H+ [extracellular space] → glyasn [cytosol] + H+ [cytosol]. Glycyl-L-asparagine transport via proton symport, no gene assigned.
- glyasp [extracellular space] + H+ [extracellular space] → glyasp [cytosol] + H+ [cytosol]. Glycyl-L-aspartate transport via proton symport, no gene assigned.
- ATP C10H12N5O13P3 [cytosol] + Glycine betaine [extracellular space] + H2O [cytosol] → ADP C10H12N5O10P2 [cytosol] + Glycine betaine [cytosol] + H+ [cytosol] + Phosphate [cytosol]. Glycine betaine transport via ABC system, encoded by BT_1749 and BT_1750 and BT_1751.
- L glycinylglutamine [extracellular space] + H+ [extracellular space] → L glycinylglutamine [cytosol] + H+ [cytosol]. Glycyl-L-glutamine transport via proton symport, encoded by BT_0580 or BT_4385 or BT_1086.
- L glycinylglutamate [extracellular space] + H+ [extracellular space] → L glycinylglutamate [cytosol] + H+ [cytosol]. Glycyl-L-glutamate transport via proton symport, encoded by BT_0580 or BT_4385 or BT_1086.
- Glycylglycine C4H8N2O3 [extracellular space] + H+ [extracellular space] ⇌ Glycylglycine C4H8N2O3 [cytosol] + H+ [cytosol]. Glycylglycine transport, encoded by BT_0580 or BT_4385 or BT_1086.
- Glycylleucine [extracellular space] + H+ [extracellular space] → Glycylleucine [cytosol] + H+ [cytosol]. transport of Glycylleucine (extracellular), encoded by BT_0580 or BT_4385 or BT_1086.
- L Glycinylmethionine [extracellular space] + H+ [extracellular space] → L Glycinylmethionine [cytosol] + H+ [cytosol]. Glycyl-L-methionine transport via proton symport, encoded by BT_0580 or BT_4385 or BT_1086.
- Glycylphenylalanine [extracellular space] + H+ [extracellular space] ⇌ Glycylphenylalanine [cytosol] + H+ [cytosol]. Glycylphenylalanine transport, encoded by BT_0580 or BT_4385 or BT_1086.
- glytyr [extracellular space] + H+ [extracellular space] → glytyr [cytosol] + H+ [cytosol]. Glycyl-L-tyrosine transport via proton symport, encoded by BT_0580 or BT_4385 or BT_1086.
- Hydrogen [cytosol] ⇌ Hydrogen [extracellular space]. hydrogen transport, no gene assigned.
- ATP C10H12N5O13P3 [cytosol] + H2O [cytosol] + Protoheme C34H30FeN4O4 [extracellular space] → ADP C10H12N5O10P2 [cytosol] + H+ [cytosol] + Protoheme C34H30FeN4O4 [cytosol] + Phosphate [cytosol]. Heme transport via ABC system (EC 3.6.3.41), encoded by (BT_0491 and BT_0492 and BT_0493 and BT_0494 and BT_0495 and BT_0496 and BT_0497 and BT_0498 and BT_0499) or (BT_1950 and BT_1951 and BT_1952).
- H+ [extracellular space] + his-L [extracellular space] ⇌ H+ [cytosol] + his-L [cytosol]. L-histidine reversible transport via proton symport, no gene assigned.
- H+ [extracellular space] + ile-L [extracellular space] ⇌ H+ [cytosol] + ile-L [cytosol]. L-isoleucine reversible transport via proton symport, no gene assigned.
- H+ [extracellular space] + Inosine [extracellular space] ⇌ H+ [cytosol] + Inosine [cytosol]. inosine transport in via proton symport, reversible, encoded by BT_4330.
- ATP C10H12N5O13P3 [cytosol] + H2O [cytosol] + Potassium [extracellular space] → ADP C10H12N5O10P2 [cytosol] + H+ [cytosol] + Potassium [cytosol] + Phosphate [cytosol]. Potassium ABC transporter (EC 3.6.3.10, 3.6.3.12), encoded by BT_2423 and BT_2424 and BT_2425.
- H+ [extracellular space] + Potassium [extracellular space] + Zinc [cytosol] ⇌ H+ [cytosol] + Potassium [cytosol] + Zinc [extracellular space]. Zinc transport out via antiport, encoded by BT_0499.
- ATP C10H12N5O13P3 [cytosol] + H2O [cytosol] + Zinc [extracellular space] → ADP C10H12N5O10P2 [cytosol] + H+ [cytosol] + Phosphate [cytosol] + Zinc [cytosol]. zinc transport via ABC system (EC 3.6.3.5), encoded by BT_2206 and BT_3248 and BT_3249.
- H+ [extracellular space] + Leucylglycine [extracellular space] → H+ [cytosol] + Leucylglycine [cytosol]. L-Leucylglycine transport via proton symport, encoded by BT_0580 or BT_4385 or BT_1086.
- H+ [extracellular space] + leu-L [extracellular space] ⇌ H+ [cytosol] + leu-L [cytosol]. L-leucine reversible transport via proton symport, no gene assigned.
- ATP C10H12N5O13P3 [cytosol] + H2O [cytosol] + lps_bt [cytosol] → ADP C10H12N5O10P2 [cytosol] + H+ [cytosol] + lps_bt [extracellular space] + Phosphate [cytosol]. Lipopolysaccharide transport out via ABC system, no gene assigned.
- H+ [extracellular space] + lys-L [cytosol] ⇌ H+ [cytosol] + lys-L [extracellular space]. L-lysine transport out via proton antiport reversible, encoded by BT_1732.
- ATP C10H12N5O13P3 [cytosol] + H2O [cytosol] + Mannotriose (beta-1,4) [extracellular space] → ADP C10H12N5O10P2 [cytosol] + H+ [cytosol] + Mannotriose (beta-1,4) [cytosol] + Phosphate [cytosol]. mannotriose transport via ABC transporter, no gene assigned.
- ATP C10H12N5O13P3 [cytosol] + H2O [cytosol] + D-Mannose [extracellular space] → ADP C10H12N5O10P2 [cytosol] + H+ [cytosol] + D-Mannose [cytosol] + Phosphate [cytosol]. mannose transport via ABC transporter, encoded by BT_1536.
- mbenz [cytosol] → mbenz [extracellular space]. Methylbenzene export (cytosol to extracellular), no gene assigned.
- ATP C10H12N5O13P3 [cytosol] + H2O [cytosol] + Melibiose C12H22O11 [extracellular space] → ADP C10H12N5O10P2 [cytosol] + H+ [cytosol] + Melibiose C12H22O11 [cytosol] + Phosphate [cytosol]. melibiose transport via ABC system (import), no gene assigned.
- H+ [extracellular space] + metala [extracellular space] → H+ [cytosol] + metala [cytosol]. L-methionyl-L-alanine transport via proton symport, encoded by BT_0580 or BT_4385 or BT_1086.
- H+ [extracellular space] + Manganese [extracellular space] → H+ [cytosol] + Manganese [cytosol]. manganese transport in via proton symport, encoded by BT_0629.
- 4 H+ [cytosol] + Menaquinone 8 [cytosol] + NADH [cytosol] → 3 H+ [extracellular space] + Menaquinol 8 [cytosol] + NAD+ [cytosol]. NADH dehydrogenase (menaquinone-8 & 3 protons), encoded by BT_4058 and BT_4059 and BT_4060 and BT_4061 and BT_4062 and BT_4063 and BT_4064 and BT_4065 and BT_4066 and BT_4067.
- H+ [cytosol] + NMN C11H14N2O8P [cytosol] ⇌ H+ [extracellular space] + NMN C11H14N2O8P [extracellular space]. NMN transport via proton symport reversible, encoded by BT_2396.
- H+ [extracellular space] + Phenylacetic acid [extracellular space] ⇌ H+ [cytosol] + Phenylacetic acid [cytosol]. phenylacetate transport in via proton symporter, no gene assigned.
- pe_cer1_bt [cytosol] ⇌ pe_cer1_bt [extracellular space]. Ceramide phosphoethanolamine (B.thetaiotaomicron specific) export, no gene assigned.
- H+ [extracellular space] + phearg [extracellular space] → H+ [cytosol] + phearg [cytosol]. L-phenylalanyl-L-arginine transport via proton symport, encoded by BT_0580 or BT_4385 or BT_1086.
- H+ [extracellular space] + phe-L [extracellular space] ⇌ H+ [cytosol] + phe-L [cytosol]. L-phenylalanine reversible transport via proton symport, no gene assigned.
- phppa [cytosol] → phppa [extracellular space]. Phenylpropionate export (cytosol to extracellular), no gene assigned.
- Phenylpyruvate [cytosol] → Phenylpyruvate [extracellular space]. phenylpyruvate acid export (cytosol to extracellular), no gene assigned.
- ATP C10H12N5O13P3 [cytosol] + H2O [cytosol] + Phosphate [extracellular space] → ADP C10H12N5O10P2 [cytosol] + H+ [cytosol] + 2 Phosphate [cytosol]. phosphate transport via ABC system (EC 3.6.3.27), encoded by (BT_1321 and BT_1322 and BT_1323 and BT_1324) or (BT_1321 and BT_1322 and BT_1323 and BT_0009).
- H+ [cytosol] + Phosphate [cytosol] → H+ [extracellular space] + Phosphate [extracellular space]. Phosphate transport out via proton symport, encoded by BT_4637.
- 1.5 Sodium [extracellular space] + Phosphate [extracellular space] → 1.5 Sodium [cytosol] + Phosphate [cytosol]. phosphate transport in via Na+ symporter, irreversible, encoded by BT_2528.
- plac [cytosol] → plac [extracellular space]. Phenyllactate export, no gene assigned.
- H2O [cytosol] + Diphosphate [cytosol] → H+ [extracellular space] + 2 Phosphate [cytosol]. inorganic diphosphatase (one proton translocation) (EC 3.6.1.1), encoded by BT_3411.
- H+ [extracellular space] + L-Prolinylglycine [extracellular space] → H+ [cytosol] + L-Prolinylglycine [cytosol]. L-prolylglycine transport via proton symport, encoded by BT_0580 or BT_4385 or BT_1086.
- ATP C10H12N5O13P3 [cytosol] + H2O [cytosol] + Putrescine [extracellular space] → ADP C10H12N5O10P2 [cytosol] + H+ [cytosol] + Phosphate [cytosol] + Putrescine [cytosol]. Putrescine-ABC transport (EC 3.6.3.31), encoded by BT_1288 and BT_1289 and BT_1290 and BT_1291.
- H+ [extracellular space] + rib-D [extracellular space] ⇌ H+ [cytosol] + rib-D [cytosol]. ribose transport in via proton symporter, reversible, no gene assigned.
- H+ [extracellular space] + ser-L [extracellular space] ⇌ H+ [cytosol] + ser-L [cytosol]. L-serine reversible transport via proton symport, no gene assigned.
- 2 H2O [cytosol] + De-Fuc, reducing GlcNAc removed form of PA6 (w/o peptide linkage) [extracellular space] → 2 N-Acetylneuraminate [extracellular space] + De-Fuc, reducing GlcNAc removed, de-Sia form of PA6 (w/o peptide linkage) [extracellular space]. sialidase, extracellular, encoded by BT_0455 or BT_2194 or BT_2892.
- N-Acetylneuraminate [extracellular space] + H+ [extracellular space] → N-Acetylneuraminate [cytosol] + H+ [cytosol]. N-acetylneuraminate proton symport, reversible, no gene assigned.
- skatole [cytosol] → skatole [extracellular space]. Skatole/ methylindole export (cytosol to extracellular), no gene assigned.
- H+ [extracellular space] + Sulfate [extracellular space] ⇌ H+ [cytosol] + Sulfate [cytosol]. sulfate transport in via proton symport, encoded by BT_0412 or BT_3181.
- sphmyln_bt [cytosol] ⇌ sphmyln_bt [extracellular space]. Sphingomyelin (B.thetaiotaomicron specific) export, no gene assigned.
- ATP C10H12N5O13P3 [cytosol] + H2O [cytosol] + Spermidine [extracellular space] → ADP C10H12N5O10P2 [cytosol] + H+ [cytosol] + Phosphate [cytosol] + Spermidine [cytosol]. spermidine transport via ABC system (EC 3.6.3.31), encoded by BT_1288 or BT_1289 or BT_1290 or BT_1291.
- Taurine C2H7NO3S [extracellular space] ⇌ Taurine C2H7NO3S [cytosol]. taurine transport via diffusion, no gene assigned.
- H+ [extracellular space] + Thymidine C10H14N2O5 [extracellular space] → H+ [cytosol] + Thymidine C10H14N2O5 [cytosol]. thymidine transport in via proton symport, encoded by BT_4330.
- H+ [extracellular space] + thr-L [extracellular space] ⇌ H+ [cytosol] + thr-L [cytosol]. L-threonine reversible transport via proton symport, no gene assigned.
- H+ [extracellular space] + trp-L [extracellular space] ⇌ H+ [cytosol] + trp-L [cytosol]. L-tryptophan reversible transport via proton symport, no gene assigned.
- H+ [extracellular space] + tyr-L [extracellular space] ⇌ H+ [cytosol] + tyr-L [cytosol]. L-tyrosine reversible transport via proton symport, no gene assigned.
- H+ [extracellular space] + val-L [extracellular space] ⇌ H+ [cytosol] + val-L [cytosol]. L-valine reversible transport via proton symport, no gene assigned.
- H+ [extracellular space] + xyl-D [extracellular space] → H+ [cytosol] + xyl-D [cytosol]. D-xylose transport in via proton symport, encoded by BT_0794.
- ATP C10H12N5O13P3 [cytosol] + Copper [extracellular space] + H2O [cytosol] → ADP C10H12N5O10P2 [cytosol] + Copper [cytosol] + H+ [cytosol] + Phosphate [cytosol]. Copper transport via ABC system (EC 3.6.3.4), encoded by BT_1091.
- ATP C10H12N5O13P3 [cytosol] + Copper [cytosol] + H2O [cytosol] → ADP C10H12N5O10P2 [cytosol] + Copper [extracellular space] + H+ [cytosol] + Phosphate [cytosol]. Copper export via ATPase (EC 3.6.3, 3.6.3.4), encoded by BT_1091.
- ATP C10H12N5O13P3 [cytosol] + H2O [cytosol] + Magnesium [extracellular space] → ADP C10H12N5O10P2 [cytosol] + H+ [cytosol] + Magnesium [cytosol] + Phosphate [cytosol]. magnesium transport via ABC system (EC 3.6.3.2), encoded by BT_0988.
- Magnesium [cytosol] ⇌ Magnesium [extracellular space]. magnesium transport in/out via permease (no H+), encoded by BT_4042 or BT_4679.

Genes: BT_3180, BT_3619, BT_4330, BT_1799, BT_1489, BT_0580, BT_4385, BT_1086, BT_0454, BT_1091, BT_4679, BT_0057, BT_0398, BT_0481, BT_0613, BT_1356, BT_2863, BT_1749, BT_1750, BT_1751, BT_3944, BT_4105, BT_1592, BT_2098, BT_2099, BT_1950, BT_1952, BT_1951, BT_2756, BT_3589, BT_1758, BT_0371, BT_4311, BT_4653, BT_0491, BT_0492, BT_0493, BT_0494, BT_0495, BT_0496, BT_0497, BT_0498, BT_0499, BT_2423, BT_2424, BT_2425, BT_1732, BT_1536, BT_0988, BT_4042, BT_0629, BT_4058, BT_4059, BT_4060, BT_4061, BT_4062, BT_4063, BT_4064, BT_4065, BT_4066, BT_4067, BT_2396, BT_1321, BT_1322, BT_1323, BT_1324, BT_0009, BT_4637, BT_2528, BT_3411, BT_1288, BT_1289, BT_1290, BT_1291, BT_0455, BT_2194, BT_2892, BT_0412, BT_3181, BT_0794, BT_2206, BT_3248, BT_3249